One subsystem of 1261067.4 (emmamglass/bacterialvaginosis_interactions), a genome-scale metabolic model of Gardnerella vaginalis JCP8151A: 4 reactions and 4 genes.
The model file names no subsystems; reactions are grouped by the subsystem or pathway that their identifiers have in BiGG, VMH, KEGG or MetaCyc, so a group may be only a fragment of its pathway.
Identifiers like gvh:HMPREF9231_0240 are KEGG genes, often of other species, which seem to stand in for this genome's matching genes.

reaction | equation | compartment | EC | gene rule | PMID
3,4-Dihydroxyphenylglycolaldehyde Reductase | 3,4-Dihydroxymandelaldehyde + NADH + H+ <-> 3,4-Dihydroxyphenylethyleneglycol + NAD | cytosol | 1.1.1.1 | gvh:HMPREF9231_0240 or gvg:HMPREF0421_20841 | -
5-Oxopent-3-ene-1,2,5-tricarboxylate carboxy-lyase | 5-Carboxy-2-oxohept-3-enedioate + H+ -> 2-Hydroxyhepta-2,4-dienedioate + CO2 | cytosol | 4.1.1.68 | aad:TC41_0457 | -
rxn02885 | 2-Oxohept-3-enedioate <-> 2-Hydroxyhepta-2,4-dienedioate | cytosol | 5.3.2.M1, 5.3.3.- | aad:TC41_0457 | -
3-(4-Hydroxyphenyl)pyruvate keto-enol-isomerase | p-hydroxyphenylpyruvate -> 4-Hydroxy-enol-phenylpyruvate | cytosol | 5.3.2.1 | tee:Tel_09965 | -

Genes: gvh:HMPREF9231_0240, gvg:HMPREF0421_20841, aad:TC41_0457, tee:Tel_09965

Subsystem: Tyrosine metabolism